One subsystem of modelKMX_BGL (edkerk/pcSecYeastSpecies), a genome-scale metabolic model of an organism or community that the file does not name: 21465 reactions and 269 genes (part 16 of 97).
The model file names no subsystems; reactions are grouped by the subsystem or pathway that their identifiers have in BiGG, VMH, KEGG or MetaCyc, so a group may be only a fragment of its pathway.

2066. KLMA_40266_COPII_common_ERGLA_Sec12p_Sar1p_Sec23p_Sec24p_Erv29p COPII formation
   KLMA_40266_COP_coated [endoplasmic reticulum] => KLMA 40266 COP coated [cytoplasm]

2067. KLMA_40266_COPII_common_ERGLA_Ypt1p_Uso1p_bug1p_Bet3p_Bet5p_Trs20p_Trs23p_Trs31p_Trs33p COPII fusion
   H2O [cytoplasm] + GTP [cytoplasm] + KLMA 40266 COP coated [cytoplasm] => H+ [cytoplasm] + phosphate [cytoplasm] + GDP [cytoplasm] + KLMA_40266[Golgi] [Golgi]

2068. KLMA_40267_OG_M1_ERNG_FLI_NG_Cwh41p_complex ER Glycan trimming I
   2 H2O[endoplasmic reticulum] + KLMA_40267_OG_M1_G3M9 [endoplasmic reticulum] => 2 D-glucose[endoplasmic reticulum] + KLMA_40267_OG_M1_G2M9 [endoplasmic reticulum]

2069. KLMA_40267_OG_M1_ERNG_FLII_NG_Rot2p_complex ER Glycan trimming II
   2 H2O[endoplasmic reticulum] + KLMA_40267_OG_M1_G2M9 [endoplasmic reticulum] => 2 D-glucose[endoplasmic reticulum] + KLMA_40267_OG_M1_G1M9 [endoplasmic reticulum]

2070. KLMA_40267_OG_M1_ERNG_FLIII_NG_Rot2p_complex ER Glycan trimming III
   2 H2O[endoplasmic reticulum] + KLMA_40267_OG_M1_G1M9 [endoplasmic reticulum] => 2 D-glucose[endoplasmic reticulum] + KLMA_40267_OG_M1_M9 [endoplasmic reticulum]

2071. KLMA_40267_OG_M1_ERNG_FLIV_NG_Mns1p_complex ER demanosylation I
   2 H2O[endoplasmic reticulum] + KLMA_40267_OG_M1_M9 [endoplasmic reticulum] => 2 D-mannose [endoplasmic reticulum] + KLMA_40267_OG_M1_M8 [endoplasmic reticulum]

2072. KLMA_40267_OG_M1_M8_COPII_TransM_ERGL1B_sec_Sec12p_Sar1p_Sec23p_Sec24p_Bet1p_Bos1p_complex Pre budding complex forming for soluble proteins
   H2O[endoplasmic reticulum] + GTP [endoplasmic reticulum] + KLMA_40267_OG_M1_M8 [endoplasmic reticulum] => H+[endoplasmic reticulum] + GDP [endoplasmic reticulum] + phosphate [endoplasmic reticulum] + KLMA_40267_OG_M1_M8_COP_coated [endoplasmic reticulum]

2073. KLMA_40267_OG_M1_M8_COPII_common_ERGLA_Sec12p_Sar1p_Sec23p_Sec24p_Erv29p COPII formation
   KLMA_40267_OG_M1_M8_COP_coated [endoplasmic reticulum] => KLMA 40267 OG M1 M8 COP coated [cytoplasm]

2074. KLMA_40267_OG_M1_M8_COPII_common_ERGLA_Ypt1p_Uso1p_bug1p_Bet3p_Bet5p_Trs20p_Trs23p_Trs31p_Trs33p COPII fusion
   H2O [cytoplasm] + GTP [cytoplasm] + KLMA 40267 OG M1 M8 COP coated [cytoplasm] => H+ [cytoplasm] + phosphate [cytoplasm] + GDP [cytoplasm] + KLMA 40267 OG M1 M8[Golgi] [Golgi]

2075. KLMA 40267 OG M1 M9 ERAD misfold sec Kar2p complex
   12 H2O[endoplasmic reticulum] + 12 ATP [endoplasmic reticulum] + KLMA_40267_OG_M1_M9 [endoplasmic reticulum] => 12 H+[endoplasmic reticulum] + 12 phosphate [endoplasmic reticulum] + 12 ADP [endoplasmic reticulum] + KLMA_40267_OG_M1_M9_misf [endoplasmic reticulum]

2076. KLMA_40267_OG_M1_M9_ER demanosylation_s_ERAD3A_sec_Mns1p_complex
   2 H2O[endoplasmic reticulum] + KLMA_40267_OG_M1_M9_misf_G1 [endoplasmic reticulum] => 2 D-mannose [endoplasmic reticulum] + KLMA_40267_OG_M1_M9_misf_G2 [endoplasmic reticulum]

2077. KLMA_40267_OG_M1_M9_ERNG_FL_NG_Htm1p_Pdi1P complex ER demanosylation
   2 H2O[endoplasmic reticulum] + KLMA_40267_OG_M1_M9_misf_G2 [endoplasmic reticulum] => 2 D-mannose [endoplasmic reticulum] + KLMA_40267_OG_M1_M9_misf_G3 [endoplasmic reticulum]

2078. KLMA 40267 OG M1 M9 cycle accumulation sec acc kar2p complex
   120 H2O[endoplasmic reticulum] + 120 ATP [endoplasmic reticulum] + KLMA_40267_OG_M1_M9_misf2 [endoplasmic reticulum] => 120 H+[endoplasmic reticulum] + 120 phosphate [endoplasmic reticulum] + 120 ADP [endoplasmic reticulum] + KLMA_40267_OG_M1_M9_misfolding_acc [endoplasmic reticulum]

2079. dummyER_DSB_GPI_GPI transfer using sugar and lipid dispatched from misfolded GPI protein_GPIR_complex
   0.0394632 6-O-2-O-alpha-D-mannosyl-(1-2)-{alpha-D-mannosyl-2-O-((2-aminoethyl)phosphoryl)-(1-2)-alpha-D-mannosyl-(1-6)-2-O-((2-aminoethyl)phosphoryl)-alpha-D-mannosyl-(1-4)-alpha-D-glucosaminyl}-O-inositol-P-ceramide C (C26) [endoplasmic reticulum] + dummyER_DSB [endoplasmic reticulum] => 0.0394632 H2O[endoplasmic reticulum] + dummyER_DSB_GPI_G6 [endoplasmic reticulum]

2080. dummyER_DSB_GPI_G6_OG_EROG_Pmt2p_Pmt5p_Pmt1p_Pmt6p_Pmt4p_Pmt3p_complex ER O-glycosylation
   0.172611 dolichyl D-mannosyl phosphate [endoplasmic reticulum] + dummyER_DSB_GPI_G6 [endoplasmic reticulum] => 0.172611 dolichyl phosphate[endoplasmic reticulum] + dummyER_DSB_GPI_G6_OG_M1 [endoplasmic reticulum]

2081. dummyER_DSB_GPI_G6_OG_M1_ERNG_NG_OSTC_complex ER N-glycosylation
   0.332226 Glucose(3)Mannose(9)GlucoseNAc(2)-PP-dolichol [endoplasmic reticulum] + dummyER_DSB_GPI_G6_OG_M1 [endoplasmic reticulum] => 0.332226 dolichyl phosphate[endoplasmic reticulum] + dummyER_DSB_GPI_G6_OG_M1_G3M9 [endoplasmic reticulum]

2082. dummyER_DSB_GPI_G6_OG_M1_ERNG_FLI_NG_Cwh41p_complex ER Glycan trimming I
   0.332226 H2O[endoplasmic reticulum] + dummyER_DSB_GPI_G6_OG_M1_G3M9 [endoplasmic reticulum] => 0.332226 D-glucose[endoplasmic reticulum] + dummyER_DSB_GPI_G6_OG_M1_G2M9 [endoplasmic reticulum]

2083. dummyER_DSB_GPI_G6_OG_M1_ERNG_FLII_NG_Rot2p_complex ER Glycan trimming II
   0.332226 H2O[endoplasmic reticulum] + dummyER_DSB_GPI_G6_OG_M1_G2M9 [endoplasmic reticulum] => 0.332226 D-glucose[endoplasmic reticulum] + dummyER_DSB_GPI_G6_OG_M1_G1M9 [endoplasmic reticulum]

2084. dummyER_DSB_GPI_G6_OG_M1_ERNG_FLIII_NG_Rot2p_complex ER Glycan trimming III
   0.332226 H2O[endoplasmic reticulum] + dummyER_DSB_GPI_G6_OG_M1_G1M9 [endoplasmic reticulum] => 0.332226 D-glucose[endoplasmic reticulum] + dummyER_DSB_GPI_G6_OG_M1_M9 [endoplasmic reticulum]

2085. dummyER_DSB_GPI_G6_OG_M1_ERNG_FLIV_NG_Mns1p_complex ER demanosylation I
   0.332226 H2O[endoplasmic reticulum] + dummyER_DSB_GPI_G6_OG_M1_M9 [endoplasmic reticulum] => 0.332226 D-mannose [endoplasmic reticulum] + dummyER_DSB_GPI_G6_OG_M1_M8 [endoplasmic reticulum]

2086. dummyER_DSB_GPI_G6_OG_M1_M8_COPII_GPI_ERGL1C_sec_Sec12p_Sar1p_Sec23p_Sec24p_Emp24p_Erp1p_Erp2p_Erv25p_Bos1p_Bet1p_complex Pre budding complex forming for GPI-anchored proteins
   H2O[endoplasmic reticulum] + GTP [endoplasmic reticulum] + dummyER_DSB_GPI_G6_OG_M1_M8 [endoplasmic reticulum] => H+[endoplasmic reticulum] + GDP [endoplasmic reticulum] + phosphate [endoplasmic reticulum] + dummyER_DSB_GPI_G6_OG_M1_M8_GPI_G1_COP [endoplasmic reticulum]

2087. dummyER_DSB_GPI_G6_OG_M1_M8_COPII_GPI_ERGLB_Sec13p_Sec31p_Sec16p_Sed4p_Sec5p_Sec17p COPII formation
   dummyER_DSB_GPI_G6_OG_M1_M8_GPI_G1_COP [endoplasmic reticulum] => dummyER DSB GPI G6 OG M1 M8 GPI G2 COP [cytoplasm]

2088. dummyER_DSB_GPI_G6_OG_M1_M8_COPII_GPI_ERGLB_Ypt1p_Uso1p_bug1p_Bet3p_Bet5p_Trs20p_Trs23p_Trs31p_Trs33p COPII fusion
   H2O [cytoplasm] + GTP [cytoplasm] + dummyER DSB GPI G6 OG M1 M8 GPI G2 COP [cytoplasm] => H+ [cytoplasm] + phosphate [cytoplasm] + GDP [cytoplasm] + dummyER DSB GPI G6 OG M1 M8[Golgi] [Golgi]

2089. KLMA 40309 ERAD misfold sec Kar2p complex
   5 H2O[endoplasmic reticulum] + 5 ATP [endoplasmic reticulum] + KLMA_40309 [endoplasmic reticulum] => 5 H+[endoplasmic reticulum] + 5 phosphate [endoplasmic reticulum] + 5 ADP [endoplasmic reticulum] + KLMA_40309_misf [endoplasmic reticulum]

2090. KLMA 40309 cycle accumulation sec acc kar2p complex
   50 H2O[endoplasmic reticulum] + 50 ATP [endoplasmic reticulum] + KLMA_40309_misf2 [endoplasmic reticulum] => 50 H+[endoplasmic reticulum] + 50 phosphate [endoplasmic reticulum] + 50 ADP [endoplasmic reticulum] + KLMA_40309_misfolding_acc [endoplasmic reticulum]

2091. KLMA_40309_COPII_TransM_ERGL1B_sec_Sec12p_Sar1p_Sec23p_Sec24p_Bet1p_Bos1p_complex Pre budding complex forming for soluble proteins
   H2O[endoplasmic reticulum] + GTP [endoplasmic reticulum] + KLMA_40309 [endoplasmic reticulum] => H+[endoplasmic reticulum] + GDP [endoplasmic reticulum] + phosphate [endoplasmic reticulum] + KLMA_40309_COP_coated [endoplasmic reticulum]

2092. KLMA_40309_COPII_common_ERGLA_Sec12p_Sar1p_Sec23p_Sec24p_Erv29p COPII formation
   KLMA_40309_COP_coated [endoplasmic reticulum] => KLMA 40309 COP coated [cytoplasm]

2093. KLMA_40309_COPII_common_ERGLA_Ypt1p_Uso1p_bug1p_Bet3p_Bet5p_Trs20p_Trs23p_Trs31p_Trs33p COPII fusion
   H2O [cytoplasm] + GTP [cytoplasm] + KLMA 40309 COP coated [cytoplasm] => H+ [cytoplasm] + phosphate [cytoplasm] + GDP [cytoplasm] + KLMA_40309[Golgi] [Golgi]

2094. KLMA_40337_OG_M1_ERNG_FLI_NG_Cwh41p_complex ER Glycan trimming I
   2 H2O[endoplasmic reticulum] + KLMA_40337_OG_M1_G3M9 [endoplasmic reticulum] => 2 D-glucose[endoplasmic reticulum] + KLMA_40337_OG_M1_G2M9 [endoplasmic reticulum]

2095. KLMA_40337_OG_M1_ERNG_FLII_NG_Rot2p_complex ER Glycan trimming II
   2 H2O[endoplasmic reticulum] + KLMA_40337_OG_M1_G2M9 [endoplasmic reticulum] => 2 D-glucose[endoplasmic reticulum] + KLMA_40337_OG_M1_G1M9 [endoplasmic reticulum]

2096. KLMA_40337_OG_M1_ERNG_FLIII_NG_Rot2p_complex ER Glycan trimming III
   2 H2O[endoplasmic reticulum] + KLMA_40337_OG_M1_G1M9 [endoplasmic reticulum] => 2 D-glucose[endoplasmic reticulum] + KLMA_40337_OG_M1_M9 [endoplasmic reticulum]

2097. KLMA_40337_OG_M1_ERNG_FLIV_NG_Mns1p_complex ER demanosylation I
   2 H2O[endoplasmic reticulum] + KLMA_40337_OG_M1_M9 [endoplasmic reticulum] => 2 D-mannose [endoplasmic reticulum] + KLMA_40337_OG_M1_M8 [endoplasmic reticulum]

2098. KLMA_40337_OG_M1_M8_COPII_TransM_ERGL1B_sec_Sec12p_Sar1p_Sec23p_Sec24p_Bet1p_Bos1p_complex Pre budding complex forming for soluble proteins
   H2O[endoplasmic reticulum] + GTP [endoplasmic reticulum] + KLMA_40337_OG_M1_M8 [endoplasmic reticulum] => H+[endoplasmic reticulum] + GDP [endoplasmic reticulum] + phosphate [endoplasmic reticulum] + KLMA_40337_OG_M1_M8_COP_coated [endoplasmic reticulum]

2099. KLMA_40337_OG_M1_M8_COPII_common_ERGLA_Sec12p_Sar1p_Sec23p_Sec24p_Erv29p COPII formation
   KLMA_40337_OG_M1_M8_COP_coated [endoplasmic reticulum] => KLMA 40337 OG M1 M8 COP coated [cytoplasm]

2100. KLMA_40337_OG_M1_M8_COPII_common_ERGLA_Ypt1p_Uso1p_bug1p_Bet3p_Bet5p_Trs20p_Trs23p_Trs31p_Trs33p COPII fusion
   H2O [cytoplasm] + GTP [cytoplasm] + KLMA 40337 OG M1 M8 COP coated [cytoplasm] => H+ [cytoplasm] + phosphate [cytoplasm] + GDP [cytoplasm] + KLMA 40337 OG M1 M8[Golgi] [Golgi]

2101. KLMA 40337 OG M1 M9 ERAD misfold sec Kar2p complex
   21 H2O[endoplasmic reticulum] + 21 ATP [endoplasmic reticulum] + KLMA_40337_OG_M1_M9 [endoplasmic reticulum] => 21 H+[endoplasmic reticulum] + 21 phosphate [endoplasmic reticulum] + 21 ADP [endoplasmic reticulum] + KLMA_40337_OG_M1_M9_misf [endoplasmic reticulum]

2102. KLMA_40337_OG_M1_M9_ER demanosylation_s_ERAD3A_sec_Mns1p_complex
   2 H2O[endoplasmic reticulum] + KLMA_40337_OG_M1_M9_misf_G1 [endoplasmic reticulum] => 2 D-mannose [endoplasmic reticulum] + KLMA_40337_OG_M1_M9_misf_G2 [endoplasmic reticulum]

2103. KLMA_40337_OG_M1_M9_ERNG_FL_NG_Htm1p_Pdi1P complex ER demanosylation
   2 H2O[endoplasmic reticulum] + KLMA_40337_OG_M1_M9_misf_G2 [endoplasmic reticulum] => 2 D-mannose [endoplasmic reticulum] + KLMA_40337_OG_M1_M9_misf_G3 [endoplasmic reticulum]

2104. KLMA 40337 OG M1 M9 cycle accumulation sec acc kar2p complex
   210 H2O[endoplasmic reticulum] + 210 ATP [endoplasmic reticulum] + KLMA_40337_OG_M1_M9_misf2 [endoplasmic reticulum] => 210 H+[endoplasmic reticulum] + 210 phosphate [endoplasmic reticulum] + 210 ADP [endoplasmic reticulum] + KLMA_40337_OG_M1_M9_misfolding_acc [endoplasmic reticulum]

2105. KLMA_40343_OG_M1_ERNG_FLI_NG_Cwh41p_complex ER Glycan trimming I
   4 H2O[endoplasmic reticulum] + KLMA_40343_OG_M1_G3M9 [endoplasmic reticulum] => 4 D-glucose[endoplasmic reticulum] + KLMA_40343_OG_M1_G2M9 [endoplasmic reticulum]

2106. KLMA_40343_OG_M1_ERNG_FLII_NG_Rot2p_complex ER Glycan trimming II
   4 H2O[endoplasmic reticulum] + KLMA_40343_OG_M1_G2M9 [endoplasmic reticulum] => 4 D-glucose[endoplasmic reticulum] + KLMA_40343_OG_M1_G1M9 [endoplasmic reticulum]

2107. KLMA_40343_OG_M1_ERNG_FLIII_NG_Rot2p_complex ER Glycan trimming III
   4 H2O[endoplasmic reticulum] + KLMA_40343_OG_M1_G1M9 [endoplasmic reticulum] => 4 D-glucose[endoplasmic reticulum] + KLMA_40343_OG_M1_M9 [endoplasmic reticulum]

2108. KLMA_40343_OG_M1_ERNG_FLIV_NG_Mns1p_complex ER demanosylation I
   4 H2O[endoplasmic reticulum] + KLMA_40343_OG_M1_M9 [endoplasmic reticulum] => 4 D-mannose [endoplasmic reticulum] + KLMA_40343_OG_M1_M8 [endoplasmic reticulum]

2109. KLMA_40343_OG_M1_M8_s_COPII_normal_ERGL1A_sec_Sec12p_Sar1p_Sec23p_Sec24p_Erv29p_Bet1p_Bos1p_complex Pre budding complex forming for soluble proteins
   H2O[endoplasmic reticulum] + GTP [endoplasmic reticulum] + KLMA_40343_OG_M1_M8 [endoplasmic reticulum] => H+[endoplasmic reticulum] + GDP [endoplasmic reticulum] + phosphate [endoplasmic reticulum] + KLMA_40343_OG_M1_M8_COP_coated [endoplasmic reticulum]

2110. KLMA_40343_OG_M1_M8_COPII_common_ERGLA_Sec12p_Sar1p_Sec23p_Sec24p_Erv29p COPII formation
   KLMA_40343_OG_M1_M8_COP_coated [endoplasmic reticulum] => KLMA 40343 OG M1 M8 COP coated [cytoplasm]

2111. KLMA_40343_OG_M1_M8_COPII_common_ERGLA_Ypt1p_Uso1p_bug1p_Bet3p_Bet5p_Trs20p_Trs23p_Trs31p_Trs33p COPII fusion
   H2O [cytoplasm] + GTP [cytoplasm] + KLMA 40343 OG M1 M8 COP coated [cytoplasm] => H+ [cytoplasm] + phosphate [cytoplasm] + GDP [cytoplasm] + KLMA 40343 OG M1 M8[Golgi] [Golgi]

2112. KLMA 40343 OG M1 M9 ERAD misfold sec Kar2p complex
   7 H2O[endoplasmic reticulum] + 7 ATP [endoplasmic reticulum] + KLMA_40343_OG_M1_M9 [endoplasmic reticulum] => 7 H+[endoplasmic reticulum] + 7 phosphate [endoplasmic reticulum] + 7 ADP [endoplasmic reticulum] + KLMA_40343_OG_M1_M9_misf [endoplasmic reticulum]

2113. KLMA_40343_OG_M1_M9_ER demanosylation_s_ERAD3A_sec_Mns1p_complex
   4 H2O[endoplasmic reticulum] + KLMA_40343_OG_M1_M9_misf_G1 [endoplasmic reticulum] => 4 D-mannose [endoplasmic reticulum] + KLMA_40343_OG_M1_M9_misf_G2 [endoplasmic reticulum]

2114. KLMA_40343_OG_M1_M9_ERNG_FL_NG_Htm1p_Pdi1P complex ER demanosylation
   4 H2O[endoplasmic reticulum] + KLMA_40343_OG_M1_M9_misf_G2 [endoplasmic reticulum] => 4 D-mannose [endoplasmic reticulum] + KLMA_40343_OG_M1_M9_misf_G3 [endoplasmic reticulum]

2115. KLMA 40343 OG M1 M9 cycle accumulation sec acc kar2p complex
   70 H2O[endoplasmic reticulum] + 70 ATP [endoplasmic reticulum] + KLMA_40343_OG_M1_M9_misf2 [endoplasmic reticulum] => 70 H+[endoplasmic reticulum] + 70 phosphate [endoplasmic reticulum] + 70 ADP [endoplasmic reticulum] + KLMA_40343_OG_M1_M9_misfolding_acc [endoplasmic reticulum]

2116. KLMA_40359_OG_M1_ERNG_FLI_NG_Cwh41p_complex ER Glycan trimming I
   2 H2O[endoplasmic reticulum] + KLMA_40359_OG_M1_G3M9 [endoplasmic reticulum] => 2 D-glucose[endoplasmic reticulum] + KLMA_40359_OG_M1_G2M9 [endoplasmic reticulum]

2117. KLMA_40359_OG_M1_ERNG_FLII_NG_Rot2p_complex ER Glycan trimming II
   2 H2O[endoplasmic reticulum] + KLMA_40359_OG_M1_G2M9 [endoplasmic reticulum] => 2 D-glucose[endoplasmic reticulum] + KLMA_40359_OG_M1_G1M9 [endoplasmic reticulum]

2118. KLMA_40359_OG_M1_ERNG_FLIII_NG_Rot2p_complex ER Glycan trimming III
   2 H2O[endoplasmic reticulum] + KLMA_40359_OG_M1_G1M9 [endoplasmic reticulum] => 2 D-glucose[endoplasmic reticulum] + KLMA_40359_OG_M1_M9 [endoplasmic reticulum]

2119. KLMA_40359_OG_M1_ERNG_FLIV_NG_Mns1p_complex ER demanosylation I
   2 H2O[endoplasmic reticulum] + KLMA_40359_OG_M1_M9 [endoplasmic reticulum] => 2 D-mannose [endoplasmic reticulum] + KLMA_40359_OG_M1_M8 [endoplasmic reticulum]

2120. KLMA_40359_OG_M1_M8_s_COPII_normal_ERGL1A_sec_Sec12p_Sar1p_Sec23p_Sec24p_Erv29p_Bet1p_Bos1p_complex Pre budding complex forming for soluble proteins
   H2O[endoplasmic reticulum] + GTP [endoplasmic reticulum] + KLMA_40359_OG_M1_M8 [endoplasmic reticulum] => H+[endoplasmic reticulum] + GDP [endoplasmic reticulum] + phosphate [endoplasmic reticulum] + KLMA_40359_OG_M1_M8_COP_coated [endoplasmic reticulum]

2121. KLMA_40359_OG_M1_M8_COPII_common_ERGLA_Sec12p_Sar1p_Sec23p_Sec24p_Erv29p COPII formation
   KLMA_40359_OG_M1_M8_COP_coated [endoplasmic reticulum] => KLMA 40359 OG M1 M8 COP coated [cytoplasm]

2122. KLMA_40359_OG_M1_M8_COPII_common_ERGLA_Ypt1p_Uso1p_bug1p_Bet3p_Bet5p_Trs20p_Trs23p_Trs31p_Trs33p COPII fusion
   H2O [cytoplasm] + GTP [cytoplasm] + KLMA 40359 OG M1 M8 COP coated [cytoplasm] => H+ [cytoplasm] + phosphate [cytoplasm] + GDP [cytoplasm] + KLMA 40359 OG M1 M8[Golgi] [Golgi]

2123. KLMA 40359 OG M1 M9 ERAD misfold sec Kar2p complex
   10 H2O[endoplasmic reticulum] + 10 ATP [endoplasmic reticulum] + KLMA_40359_OG_M1_M9 [endoplasmic reticulum] => 10 H+[endoplasmic reticulum] + 10 phosphate [endoplasmic reticulum] + 10 ADP [endoplasmic reticulum] + KLMA_40359_OG_M1_M9_misf [endoplasmic reticulum]

2124. KLMA_40359_OG_M1_M9_ER demanosylation_s_ERAD3A_sec_Mns1p_complex
   2 H2O[endoplasmic reticulum] + KLMA_40359_OG_M1_M9_misf_G1 [endoplasmic reticulum] => 2 D-mannose [endoplasmic reticulum] + KLMA_40359_OG_M1_M9_misf_G2 [endoplasmic reticulum]

2125. KLMA_40359_OG_M1_M9_ERNG_FL_NG_Htm1p_Pdi1P complex ER demanosylation
   2 H2O[endoplasmic reticulum] + KLMA_40359_OG_M1_M9_misf_G2 [endoplasmic reticulum] => 2 D-mannose [endoplasmic reticulum] + KLMA_40359_OG_M1_M9_misf_G3 [endoplasmic reticulum]

2126. KLMA 40359 OG M1 M9 cycle accumulation sec acc kar2p complex
   100 H2O[endoplasmic reticulum] + 100 ATP [endoplasmic reticulum] + KLMA_40359_OG_M1_M9_misf2 [endoplasmic reticulum] => 100 H+[endoplasmic reticulum] + 100 phosphate [endoplasmic reticulum] + 100 ADP [endoplasmic reticulum] + KLMA_40359_OG_M1_M9_misfolding_acc [endoplasmic reticulum]

2127. KLMA 40361 OG M1 ERAD misfold sec Kar2p complex
   11 H2O[endoplasmic reticulum] + 11 ATP [endoplasmic reticulum] + KLMA_40361_OG_M1 [endoplasmic reticulum] => 11 H+[endoplasmic reticulum] + 11 phosphate [endoplasmic reticulum] + 11 ADP [endoplasmic reticulum] + KLMA_40361_OG_M1_misf [endoplasmic reticulum]

2128. KLMA 40361 OG M1 cycle accumulation sec acc kar2p complex
   110 H2O[endoplasmic reticulum] + 110 ATP [endoplasmic reticulum] + KLMA_40361_OG_M1_misf2 [endoplasmic reticulum] => 110 H+[endoplasmic reticulum] + 110 phosphate [endoplasmic reticulum] + 110 ADP [endoplasmic reticulum] + KLMA_40361_OG_M1_misfolding_acc [endoplasmic reticulum]

2129. KLMA_40361_OG_M1_COPII_TransM_ERGL1B_sec_Sec12p_Sar1p_Sec23p_Sec24p_Bet1p_Bos1p_complex Pre budding complex forming for soluble proteins
   H2O[endoplasmic reticulum] + GTP [endoplasmic reticulum] + KLMA_40361_OG_M1 [endoplasmic reticulum] => H+[endoplasmic reticulum] + GDP [endoplasmic reticulum] + phosphate [endoplasmic reticulum] + KLMA_40361_OG_M1_COP_coated [endoplasmic reticulum]

2130. KLMA_40361_OG_M1_COPII_common_ERGLA_Sec12p_Sar1p_Sec23p_Sec24p_Erv29p COPII formation
   KLMA_40361_OG_M1_COP_coated [endoplasmic reticulum] => KLMA 40361 OG M1 COP coated [cytoplasm]

2131. KLMA_40361_OG_M1_COPII_common_ERGLA_Ypt1p_Uso1p_bug1p_Bet3p_Bet5p_Trs20p_Trs23p_Trs31p_Trs33p COPII fusion
   H2O [cytoplasm] + GTP [cytoplasm] + KLMA 40361 OG M1 COP coated [cytoplasm] => H+ [cytoplasm] + phosphate [cytoplasm] + GDP [cytoplasm] + KLMA 40361 OG M1[Golgi] [Golgi]

2132. KLMA_40368_DSB_PDI_BIP_NEFS_complex Formation of folding complex with Kar2ATP and disulfide bond formation
   9.3 H2O[endoplasmic reticulum] + 9.3 ATP [endoplasmic reticulum] + KLMA_40368 [endoplasmic reticulum] => 9.3 H+[endoplasmic reticulum] + 9.3 phosphate [endoplasmic reticulum] + 9.3 ADP [endoplasmic reticulum] + KLMA_40368_Kar2ATPcplx [endoplasmic reticulum]

2133. KLMA_40368_DSB_OG_M1_ERNG_FLI_NG_Cwh41p_complex ER Glycan trimming I
   H2O[endoplasmic reticulum] + KLMA_40368_DSB_OG_M1_G3M9 [endoplasmic reticulum] => D-glucose[endoplasmic reticulum] + KLMA_40368_DSB_OG_M1_G2M9 [endoplasmic reticulum]

2134. KLMA_40368_DSB_OG_M1_ERNG_FLII_NG_Rot2p_complex ER Glycan trimming II
   H2O[endoplasmic reticulum] + KLMA_40368_DSB_OG_M1_G2M9 [endoplasmic reticulum] => D-glucose[endoplasmic reticulum] + KLMA_40368_DSB_OG_M1_G1M9 [endoplasmic reticulum]

2135. KLMA_40368_DSB_OG_M1_ERNG_FLIII_NG_Rot2p_complex ER Glycan trimming III
   H2O[endoplasmic reticulum] + KLMA_40368_DSB_OG_M1_G1M9 [endoplasmic reticulum] => D-glucose[endoplasmic reticulum] + KLMA_40368_DSB_OG_M1_M9 [endoplasmic reticulum]

2136. KLMA_40368_DSB_OG_M1_ERNG_FLIV_NG_Mns1p_complex ER demanosylation I
   H2O[endoplasmic reticulum] + KLMA_40368_DSB_OG_M1_M9 [endoplasmic reticulum] => D-mannose [endoplasmic reticulum] + KLMA_40368_DSB_OG_M1_M8 [endoplasmic reticulum]

2137. KLMA_40368_DSB_OG_M1_M8_s_COPII_normal_ERGL1A_sec_Sec12p_Sar1p_Sec23p_Sec24p_Erv29p_Bet1p_Bos1p_complex Pre budding complex forming for soluble proteins
   H2O[endoplasmic reticulum] + GTP [endoplasmic reticulum] + KLMA_40368_DSB_OG_M1_M8 [endoplasmic reticulum] => H+[endoplasmic reticulum] + GDP [endoplasmic reticulum] + phosphate [endoplasmic reticulum] + KLMA_40368_DSB_OG_M1_M8_COP_coated [endoplasmic reticulum]

2138. KLMA_40368_DSB_OG_M1_M8_COPII_common_ERGLA_Sec12p_Sar1p_Sec23p_Sec24p_Erv29p COPII formation
   KLMA_40368_DSB_OG_M1_M8_COP_coated [endoplasmic reticulum] => KLMA 40368 DSB OG M1 M8 COP coated [cytoplasm]

2139. KLMA_40368_DSB_OG_M1_M8_COPII_common_ERGLA_Ypt1p_Uso1p_bug1p_Bet3p_Bet5p_Trs20p_Trs23p_Trs31p_Trs33p COPII fusion
   H2O [cytoplasm] + GTP [cytoplasm] + KLMA 40368 DSB OG M1 M8 COP coated [cytoplasm] => H+ [cytoplasm] + phosphate [cytoplasm] + GDP [cytoplasm] + KLMA 40368 DSB OG M1 M8[Golgi] [Golgi]

2140. KLMA 40368 DSB OG M1 M9 ERAD misfold sec Kar2p complex
   9 H2O[endoplasmic reticulum] + 9 ATP [endoplasmic reticulum] + KLMA_40368_DSB_OG_M1_M9 [endoplasmic reticulum] => 9 H+[endoplasmic reticulum] + 9 phosphate [endoplasmic reticulum] + 9 ADP [endoplasmic reticulum] + KLMA_40368_DSB_OG_M1_M9_misf [endoplasmic reticulum]

2141. KLMA 40368 DSB OG M1 M9 ERAD2A sec Pdi1p complex
   2 glutathione [endoplasmic reticulum] + KLMA_40368_DSB_OG_M1_M9_misf [endoplasmic reticulum] => 2 H+[endoplasmic reticulum] + glutathione disulfide [endoplasmic reticulum] + KLMA_40368_DSB_OG_M1_M9_misf_G1 [endoplasmic reticulum]

2142. KLMA_40368_DSB_OG_M1_M9_ER demanosylation_s_ERAD3A_sec_Mns1p_complex
   H2O[endoplasmic reticulum] + KLMA_40368_DSB_OG_M1_M9_misf_G1 [endoplasmic reticulum] => D-mannose [endoplasmic reticulum] + KLMA_40368_DSB_OG_M1_M9_misf_G2 [endoplasmic reticulum]

2143. KLMA_40368_DSB_OG_M1_M9_ERNG_FL_NG_Htm1p_Pdi1P complex ER demanosylation
   H2O[endoplasmic reticulum] + KLMA_40368_DSB_OG_M1_M9_misf_G2 [endoplasmic reticulum] => D-mannose [endoplasmic reticulum] + KLMA_40368_DSB_OG_M1_M9_misf_G3 [endoplasmic reticulum]

2144. KLMA 40368 DSB OG M1 M9 cycle accumulation sec pdi1p ero1p complex
   10 oxygen[endoplasmic reticulum] + 20 glutathione [endoplasmic reticulum] + KLMA_40368_DSB_OG_M1_M9_misf [endoplasmic reticulum] => 10 glutathione disulfide [endoplasmic reticulum] + 10 hydrogen peroxide [endoplasmic reticulum] + KLMA_40368_DSB_OG_M1_M9_misf2 [endoplasmic reticulum]

2145. KLMA 40368 DSB OG M1 M9 cycle accumulation sec acc kar2p complex
   90 H2O[endoplasmic reticulum] + 90 ATP [endoplasmic reticulum] + KLMA_40368_DSB_OG_M1_M9_misf2 [endoplasmic reticulum] => 90 H+[endoplasmic reticulum] + 90 phosphate [endoplasmic reticulum] + 90 ADP [endoplasmic reticulum] + KLMA_40368_DSB_OG_M1_M9_misfolding_acc [endoplasmic reticulum]

2146. KLMA_40391_ERNG_FLI_NG_Cwh41p_complex ER Glycan trimming I
   3 H2O[endoplasmic reticulum] + KLMA_40391_G3M9 [endoplasmic reticulum] => 3 D-glucose[endoplasmic reticulum] + KLMA_40391_G2M9 [endoplasmic reticulum]

2147. KLMA_40391_ERNG_FLII_NG_Rot2p_complex ER Glycan trimming II
   3 H2O[endoplasmic reticulum] + KLMA_40391_G2M9 [endoplasmic reticulum] => 3 D-glucose[endoplasmic reticulum] + KLMA_40391_G1M9 [endoplasmic reticulum]

2148. KLMA_40391_ERNG_FLIII_NG_Rot2p_complex ER Glycan trimming III
   3 H2O[endoplasmic reticulum] + KLMA_40391_G1M9 [endoplasmic reticulum] => 3 D-glucose[endoplasmic reticulum] + KLMA_40391_M9 [endoplasmic reticulum]

2149. KLMA_40391_ERNG_FLIV_NG_Mns1p_complex ER demanosylation I
   3 H2O[endoplasmic reticulum] + KLMA_40391_M9 [endoplasmic reticulum] => 3 D-mannose [endoplasmic reticulum] + KLMA_40391_M8 [endoplasmic reticulum]

2150. KLMA_40391_M8_s_COPII_normal_ERGL1A_sec_Sec12p_Sar1p_Sec23p_Sec24p_Erv29p_Bet1p_Bos1p_complex Pre budding complex forming for soluble proteins
   H2O[endoplasmic reticulum] + GTP [endoplasmic reticulum] + KLMA_40391_M8 [endoplasmic reticulum] => H+[endoplasmic reticulum] + GDP [endoplasmic reticulum] + phosphate [endoplasmic reticulum] + KLMA_40391_M8_COP_coated [endoplasmic reticulum]

2151. KLMA_40391_M8_COPII_common_ERGLA_Sec12p_Sar1p_Sec23p_Sec24p_Erv29p COPII formation
   KLMA_40391_M8_COP_coated [endoplasmic reticulum] => KLMA 40391 M8 COP coated [cytoplasm]

2152. KLMA_40391_M8_COPII_common_ERGLA_Ypt1p_Uso1p_bug1p_Bet3p_Bet5p_Trs20p_Trs23p_Trs31p_Trs33p COPII fusion
   H2O [cytoplasm] + GTP [cytoplasm] + KLMA 40391 M8 COP coated [cytoplasm] => H+ [cytoplasm] + phosphate [cytoplasm] + GDP [cytoplasm] + KLMA 40391 M8[Golgi] [Golgi]

2153. KLMA 40391 M9 ERAD misfold sec Kar2p complex
   9 H2O[endoplasmic reticulum] + 9 ATP [endoplasmic reticulum] + KLMA_40391_M9 [endoplasmic reticulum] => 9 H+[endoplasmic reticulum] + 9 phosphate [endoplasmic reticulum] + 9 ADP [endoplasmic reticulum] + KLMA_40391_M9_misf [endoplasmic reticulum]

2154. KLMA_40391_M9_ER demanosylation_s_ERAD3A_sec_Mns1p_complex
   3 H2O[endoplasmic reticulum] + KLMA_40391_M9_misf_G1 [endoplasmic reticulum] => 3 D-mannose [endoplasmic reticulum] + KLMA_40391_M9_misf_G2 [endoplasmic reticulum]

2155. KLMA_40391_M9_ERNG_FL_NG_Htm1p_Pdi1P complex ER demanosylation
   3 H2O[endoplasmic reticulum] + KLMA_40391_M9_misf_G2 [endoplasmic reticulum] => 3 D-mannose [endoplasmic reticulum] + KLMA_40391_M9_misf_G3 [endoplasmic reticulum]

2156. KLMA_40471_GPI_C26 saturated acyl chain is transferred to the sn-2 position_Gup1p
   hexacosanoyl-CoA [endoplasmic reticulum] + KLMA_40471_GPI_G3 [endoplasmic reticulum] => H+[endoplasmic reticulum] + coenzyme A[endoplasmic reticulum] + KLMA_40471_GPI_G4 [endoplasmic reticulum]

2157. KLMA_40471_GPI_the lipid moiety is further changed to ceramide consisting of PHS with a hydroxy-C26 fatty acid_Cwh43p_Gpi7p_Mcd4p_complex
   ceramide-3(C26) [endoplasmic reticulum] + KLMA_40471_GPI_G4 [endoplasmic reticulum] => 1,2-diacyl-sn-glycerol[endoplasmic reticulum] + KLMA_40471_GPI_G5 [endoplasmic reticulum]

2158. KLMA_40471_GPI_removes a PEtN on the second mannose_Ted1p
   H2O[endoplasmic reticulum] + KLMA_40471_GPI_G5 [endoplasmic reticulum] => O-phosphoethanolamine [endoplasmic reticulum] + KLMA_40471_GPI_G6 [endoplasmic reticulum]

2159. KLMA_40539_GPI_C26 saturated acyl chain is transferred to the sn-2 position_Gup1p
   hexacosanoyl-CoA [endoplasmic reticulum] + KLMA_40539_GPI_G3 [endoplasmic reticulum] => H+[endoplasmic reticulum] + coenzyme A[endoplasmic reticulum] + KLMA_40539_GPI_G4 [endoplasmic reticulum]

2160. KLMA_40539_GPI_the lipid moiety is further changed to ceramide consisting of PHS with a hydroxy-C26 fatty acid_Cwh43p_Gpi7p_Mcd4p_complex
   ceramide-3(C26) [endoplasmic reticulum] + KLMA_40539_GPI_G4 [endoplasmic reticulum] => 1,2-diacyl-sn-glycerol[endoplasmic reticulum] + KLMA_40539_GPI_G5 [endoplasmic reticulum]

2161. KLMA_40539_GPI_removes a PEtN on the second mannose_Ted1p
   H2O[endoplasmic reticulum] + KLMA_40539_GPI_G5 [endoplasmic reticulum] => O-phosphoethanolamine [endoplasmic reticulum] + KLMA_40539_GPI_G6 [endoplasmic reticulum]

2162. KLMA_50637_GPI_C26 saturated acyl chain is transferred to the sn-2 position_Gup1p
   hexacosanoyl-CoA [endoplasmic reticulum] + KLMA_50637_GPI_G3 [endoplasmic reticulum] => H+[endoplasmic reticulum] + coenzyme A[endoplasmic reticulum] + KLMA_50637_GPI_G4 [endoplasmic reticulum]

2163. KLMA_50637_GPI_the lipid moiety is further changed to ceramide consisting of PHS with a hydroxy-C26 fatty acid_Cwh43p_Gpi7p_Mcd4p_complex
   ceramide-3(C26) [endoplasmic reticulum] + KLMA_50637_GPI_G4 [endoplasmic reticulum] => 1,2-diacyl-sn-glycerol[endoplasmic reticulum] + KLMA_50637_GPI_G5 [endoplasmic reticulum]

2164. KLMA_50637_GPI_removes a PEtN on the second mannose_Ted1p
   H2O[endoplasmic reticulum] + KLMA_50637_GPI_G5 [endoplasmic reticulum] => O-phosphoethanolamine [endoplasmic reticulum] + KLMA_50637_GPI_G6 [endoplasmic reticulum]

2165. KLMA_60037_GPI_C26 saturated acyl chain is transferred to the sn-2 position_Gup1p
   hexacosanoyl-CoA [endoplasmic reticulum] + KLMA_60037_GPI_G3 [endoplasmic reticulum] => H+[endoplasmic reticulum] + coenzyme A[endoplasmic reticulum] + KLMA_60037_GPI_G4 [endoplasmic reticulum]

2166. KLMA_60037_GPI_the lipid moiety is further changed to ceramide consisting of PHS with a hydroxy-C26 fatty acid_Cwh43p_Gpi7p_Mcd4p_complex
   ceramide-3(C26) [endoplasmic reticulum] + KLMA_60037_GPI_G4 [endoplasmic reticulum] => 1,2-diacyl-sn-glycerol[endoplasmic reticulum] + KLMA_60037_GPI_G5 [endoplasmic reticulum]

2167. KLMA_60037_GPI_removes a PEtN on the second mannose_Ted1p
   H2O[endoplasmic reticulum] + KLMA_60037_GPI_G5 [endoplasmic reticulum] => O-phosphoethanolamine [endoplasmic reticulum] + KLMA_60037_GPI_G6 [endoplasmic reticulum]

2168. KLMA_60281_GPI_C26 saturated acyl chain is transferred to the sn-2 position_Gup1p
   hexacosanoyl-CoA [endoplasmic reticulum] + KLMA_60281_GPI_G3 [endoplasmic reticulum] => H+[endoplasmic reticulum] + coenzyme A[endoplasmic reticulum] + KLMA_60281_GPI_G4 [endoplasmic reticulum]

2169. KLMA_60281_GPI_the lipid moiety is further changed to ceramide consisting of PHS with a hydroxy-C26 fatty acid_Cwh43p_Gpi7p_Mcd4p_complex
   ceramide-3(C26) [endoplasmic reticulum] + KLMA_60281_GPI_G4 [endoplasmic reticulum] => 1,2-diacyl-sn-glycerol[endoplasmic reticulum] + KLMA_60281_GPI_G5 [endoplasmic reticulum]

2170. KLMA_60281_GPI_removes a PEtN on the second mannose_Ted1p
   H2O[endoplasmic reticulum] + KLMA_60281_GPI_G5 [endoplasmic reticulum] => O-phosphoethanolamine [endoplasmic reticulum] + KLMA_60281_GPI_G6 [endoplasmic reticulum]

2171. KLMA_60419_GPI_C26 saturated acyl chain is transferred to the sn-2 position_Gup1p
   hexacosanoyl-CoA [endoplasmic reticulum] + KLMA_60419_GPI_G3 [endoplasmic reticulum] => H+[endoplasmic reticulum] + coenzyme A[endoplasmic reticulum] + KLMA_60419_GPI_G4 [endoplasmic reticulum]

2172. KLMA_60419_GPI_the lipid moiety is further changed to ceramide consisting of PHS with a hydroxy-C26 fatty acid_Cwh43p_Gpi7p_Mcd4p_complex
   ceramide-3(C26) [endoplasmic reticulum] + KLMA_60419_GPI_G4 [endoplasmic reticulum] => 1,2-diacyl-sn-glycerol[endoplasmic reticulum] + KLMA_60419_GPI_G5 [endoplasmic reticulum]

2173. KLMA_60419_GPI_removes a PEtN on the second mannose_Ted1p
   H2O[endoplasmic reticulum] + KLMA_60419_GPI_G5 [endoplasmic reticulum] => O-phosphoethanolamine [endoplasmic reticulum] + KLMA_60419_GPI_G6 [endoplasmic reticulum]

2174. KLMA_70218_GPI_C26 saturated acyl chain is transferred to the sn-2 position_Gup1p
   hexacosanoyl-CoA [endoplasmic reticulum] + KLMA_70218_GPI_G3 [endoplasmic reticulum] => H+[endoplasmic reticulum] + coenzyme A[endoplasmic reticulum] + KLMA_70218_GPI_G4 [endoplasmic reticulum]

2175. KLMA_70218_GPI_the lipid moiety is further changed to ceramide consisting of PHS with a hydroxy-C26 fatty acid_Cwh43p_Gpi7p_Mcd4p_complex
   ceramide-3(C26) [endoplasmic reticulum] + KLMA_70218_GPI_G4 [endoplasmic reticulum] => 1,2-diacyl-sn-glycerol[endoplasmic reticulum] + KLMA_70218_GPI_G5 [endoplasmic reticulum]

2176. KLMA_70218_GPI_removes a PEtN on the second mannose_Ted1p
   H2O[endoplasmic reticulum] + KLMA_70218_GPI_G5 [endoplasmic reticulum] => O-phosphoethanolamine [endoplasmic reticulum] + KLMA_70218_GPI_G6 [endoplasmic reticulum]

2177. KLMA_80122_GPI_C26 saturated acyl chain is transferred to the sn-2 position_Gup1p
   hexacosanoyl-CoA [endoplasmic reticulum] + KLMA_80122_GPI_G3 [endoplasmic reticulum] => H+[endoplasmic reticulum] + coenzyme A[endoplasmic reticulum] + KLMA_80122_GPI_G4 [endoplasmic reticulum]

2178. KLMA_80122_GPI_the lipid moiety is further changed to ceramide consisting of PHS with a hydroxy-C26 fatty acid_Cwh43p_Gpi7p_Mcd4p_complex
   ceramide-3(C26) [endoplasmic reticulum] + KLMA_80122_GPI_G4 [endoplasmic reticulum] => 1,2-diacyl-sn-glycerol[endoplasmic reticulum] + KLMA_80122_GPI_G5 [endoplasmic reticulum]

2179. KLMA_80122_GPI_removes a PEtN on the second mannose_Ted1p
   H2O[endoplasmic reticulum] + KLMA_80122_GPI_G5 [endoplasmic reticulum] => O-phosphoethanolamine [endoplasmic reticulum] + KLMA_80122_GPI_G6 [endoplasmic reticulum]

2180. KLMA_80235_GPI_C26 saturated acyl chain is transferred to the sn-2 position_Gup1p
   hexacosanoyl-CoA [endoplasmic reticulum] + KLMA_80235_GPI_G3 [endoplasmic reticulum] => H+[endoplasmic reticulum] + coenzyme A[endoplasmic reticulum] + KLMA_80235_GPI_G4 [endoplasmic reticulum]

2181. KLMA_80235_GPI_the lipid moiety is further changed to ceramide consisting of PHS with a hydroxy-C26 fatty acid_Cwh43p_Gpi7p_Mcd4p_complex
   ceramide-3(C26) [endoplasmic reticulum] + KLMA_80235_GPI_G4 [endoplasmic reticulum] => 1,2-diacyl-sn-glycerol[endoplasmic reticulum] + KLMA_80235_GPI_G5 [endoplasmic reticulum]

2182. KLMA_80235_GPI_removes a PEtN on the second mannose_Ted1p
   H2O[endoplasmic reticulum] + KLMA_80235_GPI_G5 [endoplasmic reticulum] => O-phosphoethanolamine [endoplasmic reticulum] + KLMA_80235_GPI_G6 [endoplasmic reticulum]

2183. KLMA_80337_GPI_C26 saturated acyl chain is transferred to the sn-2 position_Gup1p
   hexacosanoyl-CoA [endoplasmic reticulum] + KLMA_80337_GPI_G3 [endoplasmic reticulum] => H+[endoplasmic reticulum] + coenzyme A[endoplasmic reticulum] + KLMA_80337_GPI_G4 [endoplasmic reticulum]

2184. KLMA_80337_GPI_the lipid moiety is further changed to ceramide consisting of PHS with a hydroxy-C26 fatty acid_Cwh43p_Gpi7p_Mcd4p_complex
   ceramide-3(C26) [endoplasmic reticulum] + KLMA_80337_GPI_G4 [endoplasmic reticulum] => 1,2-diacyl-sn-glycerol[endoplasmic reticulum] + KLMA_80337_GPI_G5 [endoplasmic reticulum]

2185. KLMA_80337_GPI_removes a PEtN on the second mannose_Ted1p
   H2O[endoplasmic reticulum] + KLMA_80337_GPI_G5 [endoplasmic reticulum] => O-phosphoethanolamine [endoplasmic reticulum] + KLMA_80337_GPI_G6 [endoplasmic reticulum]

2186. KLMA_50394_GPI_C26 saturated acyl chain is transferred to the sn-2 position_Gup1p
   hexacosanoyl-CoA [endoplasmic reticulum] + KLMA_50394_GPI_G3 [endoplasmic reticulum] => H+[endoplasmic reticulum] + coenzyme A[endoplasmic reticulum] + KLMA_50394_GPI_G4 [endoplasmic reticulum]

2187. KLMA_50394_GPI_the lipid moiety is further changed to ceramide consisting of PHS with a hydroxy-C26 fatty acid_Cwh43p_Gpi7p_Mcd4p_complex
   ceramide-3(C26) [endoplasmic reticulum] + KLMA_50394_GPI_G4 [endoplasmic reticulum] => 1,2-diacyl-sn-glycerol[endoplasmic reticulum] + KLMA_50394_GPI_G5 [endoplasmic reticulum]

2188. KLMA_50394_GPI_removes a PEtN on the second mannose_Ted1p
   H2O[endoplasmic reticulum] + KLMA_50394_GPI_G5 [endoplasmic reticulum] => O-phosphoethanolamine [endoplasmic reticulum] + KLMA_50394_GPI_G6 [endoplasmic reticulum]

2189. KLMA_80362_GPI_C26 saturated acyl chain is transferred to the sn-2 position_Gup1p
   hexacosanoyl-CoA [endoplasmic reticulum] + KLMA_80362_GPI_G3 [endoplasmic reticulum] => H+[endoplasmic reticulum] + coenzyme A[endoplasmic reticulum] + KLMA_80362_GPI_G4 [endoplasmic reticulum]

2190. KLMA_80362_GPI_the lipid moiety is further changed to ceramide consisting of PHS with a hydroxy-C26 fatty acid_Cwh43p_Gpi7p_Mcd4p_complex
   ceramide-3(C26) [endoplasmic reticulum] + KLMA_80362_GPI_G4 [endoplasmic reticulum] => 1,2-diacyl-sn-glycerol[endoplasmic reticulum] + KLMA_80362_GPI_G5 [endoplasmic reticulum]

2191. KLMA_80362_GPI_removes a PEtN on the second mannose_Ted1p
   H2O[endoplasmic reticulum] + KLMA_80362_GPI_G5 [endoplasmic reticulum] => O-phosphoethanolamine [endoplasmic reticulum] + KLMA_80362_GPI_G6 [endoplasmic reticulum]

2192. KLMA_30116_GPI_C26 saturated acyl chain is transferred to the sn-2 position_Gup1p
   hexacosanoyl-CoA [endoplasmic reticulum] + KLMA_30116_GPI_G3 [endoplasmic reticulum] => H+[endoplasmic reticulum] + coenzyme A[endoplasmic reticulum] + KLMA_30116_GPI_G4 [endoplasmic reticulum]

2193. KLMA_30116_GPI_the lipid moiety is further changed to ceramide consisting of PHS with a hydroxy-C26 fatty acid_Cwh43p_Gpi7p_Mcd4p_complex
   ceramide-3(C26) [endoplasmic reticulum] + KLMA_30116_GPI_G4 [endoplasmic reticulum] => 1,2-diacyl-sn-glycerol[endoplasmic reticulum] + KLMA_30116_GPI_G5 [endoplasmic reticulum]

2194. KLMA_30116_GPI_removes a PEtN on the second mannose_Ted1p
   H2O[endoplasmic reticulum] + KLMA_30116_GPI_G5 [endoplasmic reticulum] => O-phosphoethanolamine [endoplasmic reticulum] + KLMA_30116_GPI_G6 [endoplasmic reticulum]

2195. dummyER_DSB_GPI_C26 saturated acyl chain is transferred to the sn-2 position_Gup1p
   0.0394632 hexacosanoyl-CoA [endoplasmic reticulum] + dummyER_DSB_GPI_G3 [endoplasmic reticulum] => 0.0394632 H+[endoplasmic reticulum] + 0.0394632 coenzyme A[endoplasmic reticulum] + dummyER_DSB_GPI_G4 [endoplasmic reticulum]

2196. dummyER_DSB_GPI_the lipid moiety is further changed to ceramide consisting of PHS with a hydroxy-C26 fatty acid_Cwh43p_Gpi7p_Mcd4p_complex
   0.0394632 ceramide-3(C26) [endoplasmic reticulum] + dummyER_DSB_GPI_G4 [endoplasmic reticulum] => 0.0394632 1,2-diacyl-sn-glycerol[endoplasmic reticulum] + dummyER_DSB_GPI_G5 [endoplasmic reticulum]

2197. dummyER_DSB_GPI_removes a PEtN on the second mannose_Ted1p
   0.0394632 H2O[endoplasmic reticulum] + dummyER_DSB_GPI_G5 [endoplasmic reticulum] => 0.0394632 O-phosphoethanolamine [endoplasmic reticulum] + dummyER_DSB_GPI_G6 [endoplasmic reticulum]

2198. KLMA 40509 DSB OG M1 M9 ERAD2A sec Pdi1p complex
   2 glutathione [endoplasmic reticulum] + KLMA_40509_DSB_OG_M1_M9_misf [endoplasmic reticulum] => 2 H+[endoplasmic reticulum] + glutathione disulfide [endoplasmic reticulum] + KLMA_40509_DSB_OG_M1_M9_misf_G1 [endoplasmic reticulum]

2199. KLMA_40509_DSB_OG_M1_M9_ER demanosylation_s_ERAD3A_sec_Mns1p_complex
   4 H2O[endoplasmic reticulum] + KLMA_40509_DSB_OG_M1_M9_misf_G1 [endoplasmic reticulum] => 4 D-mannose [endoplasmic reticulum] + KLMA_40509_DSB_OG_M1_M9_misf_G2 [endoplasmic reticulum]

Subsystem: Transport